Pathway: Lysine degradation - Yersinia pestis KIM10+ (biovar Mediaevalis)
KEGG pathway ypk00310
Organism: Yersinia pestis KIM10+ (biovar Mediaevalis) (Prokaryotes > Bacteria > Enterobacteria > Yersinia)
The steps and any description are KEGG's general ones. This genome's genes are matched to them by orthology.
Class: Metabolism > Amino acid metabolism

Reactions:
- 5-Oxopentanoate <=> Glutarate. 5-Oxopentanoate + NAD+ + H2O <=> Glutarate + NADH + H+ (R02401, EC 1.2.1.20). Catalysed by succinate-semialdehyde dehydrogenase / glutarate-semialdehyde dehydrogenase: gabD (y0176), gabD (y2894).
- Crotonoyl-CoA => (S)-3-Hydroxybutanoyl-CoA. (S)-3-Hydroxybutanoyl-CoA <=> Crotonoyl-CoA + H2O (R03026, EC 4.2.1.17). Catalysed by 3-hydroxyacyl-CoA dehydrogenase / enoyl-CoA hydratase / 3-hydroxybutyryl-CoA epimerase: y1580; 3-hydroxyacyl-CoA dehydrogenase / enoyl-CoA hydratase / 3-hydroxybutyryl-CoA epimerase / enoyl-CoA isomerase: fadB (y0464).
- (S)-3-Hydroxybutanoyl-CoA <=> Acetoacetyl-CoA. (S)-3-Hydroxybutanoyl-CoA + NAD+ <=> Acetoacetyl-CoA + NADH + H+ (R01975, EC 1.1.1.35). Catalysed by 3-hydroxyacyl-CoA dehydrogenase / enoyl-CoA hydratase / 3-hydroxybutyryl-CoA epimerase: y1580; 3-hydroxyacyl-CoA dehydrogenase / enoyl-CoA hydratase / 3-hydroxybutyryl-CoA epimerase / enoyl-CoA isomerase: fadB.
- L-Lysine <=> D-Lysine (R00460, EC 5.1.1.10). Catalysed by amino-acid racemase: y1592; amino-acid racemase: y1849.
- 2-Oxoadipate => (R)-2-Hydroxyglutarate. 2-Oxoadipate + Oxygen <=> (R)-2-Hydroxyglutarate + CO2 (R13011, EC 1.13.11.93). Catalysed by 2-oxoadipate dioxygenase/decarboxylase: y2775.
- (R)-2-Hydroxyglutarate <=> 2-Oxoglutarate (R13036, EC 1.1.-.-). Catalysed by (R)-2-hydroxyglutarate dehydrogenase: y1932.
- [Dihydrolipoyllysine-residue succinyltransferase] S-glutaryldihydrolipoyllysine => Glutaryl-CoA. Glutaryl-CoA + Enzyme N6-(dihydrolipoyl)lysine <=> CoA + [Dihydrolipoyllysine-residue succinyltransferase] S-glutaryldihydrolipoyllysine (R02571, EC 2.3.1.61). Catalysed by 2-oxoglutarate dehydrogenase E2 component (dihydrolipoamide succinyltransferase): sucB (y3066).
- Enzyme N6-(dihydrolipoyl)lysine => Enzyme N6-(lipoyl)lysine. Enzyme N6-(dihydrolipoyl)lysine + NAD+ <=> Enzyme N6-(lipoyl)lysine + NADH + H+ (R07618, EC 1.8.1.4). Catalysed by dihydrolipoyl dehydrogenase: y0318, lpdA (y0769).
